Pathway: Glutathione metabolism - Methanococcus maripaludis S2
KEGG pathway mmp00480
Organism: Methanococcus maripaludis S2 (Prokaryotes > Archaea > Methanobacteriota > Methanococcus)
Projected from a reference pathway through KEGG orthologs, so not all of it need apply to this organism.
Class: Metabolism > Metabolism of other amino acids

[Reactions]
  Putrescine => Spermidine. S-Adenosylmethioninamine + Putrescine <=> 5'-Methylthioadenosine + Spermidine (R01920, EC 2.5.1.16). Catalysed by spermidine synthase: MMP1584.
  Cadaverine => Aminopropylcadaverine. S-Adenosylmethioninamine + Cadaverine <=> 5'-Methylthioadenosine + Aminopropylcadaverine (R08359, EC 2.5.1.16). Catalysed by spermidine synthase: MMP1584.
